Pathway: 2-Oxocarboxylic acid metabolism - Otariodibacter oris
KEGG pathway ooi01210
Organism: Otariodibacter oris (Prokaryotes > Bacteria > other Gammaproteobacteria > Otariodibacter)
Genes are placed on KEGG's reference pathway by orthology. The organism may not use every step.
Class: Pathway map

## Valine/isoleucine biosynthesis, pyruvate => valine / 2-oxobutanoate => isoleucine (module M00019, complete in this genome)
1) Pyruvate => (S)-2-Acetolactate. (S)-2-Acetolactate + CO2 <=> 2 Pyruvate (R00226, EC 2.2.1.6). Catalysed by acetolactate synthase I/II/III large subunit: A6A10_05260, A6A10_07160; acetolactate synthase I/III small subunit: A6A10_05265; acetolactate synthase II small subunit: A6A10_07155.
2) (S)-2-Acetolactate <=> 3-Hydroxy-3-methyl-2-oxobutanoic acid (R05071, EC 1.1.1.86). Catalysed by ketol-acid reductoisomerase: A6A10_09380.
3) 3-Hydroxy-3-methyl-2-oxobutanoic acid => (R)-2,3-Dihydroxy-3-methylbutanoate. (R)-2,3-Dihydroxy-3-methylbutanoate + NADP+ <=> 3-Hydroxy-3-methyl-2-oxobutanoic acid + NADPH + H+ (R04440, EC 1.1.1.86). Catalysed by ketol-acid reductoisomerase: A6A10_09380.
  Alternative to steps 2-3: (S)-2-Acetolactate => (R)-2,3-Dihydroxy-3-methylbutanoate. (R)-2,3-Dihydroxy-3-methylbutanoate + NADP+ <=> (S)-2-Acetolactate + NADPH + H+ (R04439, EC 1.1.1.86). Catalysed by ketol-acid reductoisomerase: A6A10_09380.
4) (R)-2,3-Dihydroxy-3-methylbutanoate => 3-Methyl-2-oxobutanoic acid. (R)-2,3-Dihydroxy-3-methylbutanoate <=> 3-Methyl-2-oxobutanoic acid + H2O (R04441, EC 4.2.1.9). Catalysed by dihydroxy-acid dehydratase: A6A10_07145.
5) 3-Methyl-2-oxobutanoic acid <=> L-Valine. L-Valine + 2-Oxoglutarate <=> 3-Methyl-2-oxobutanoic acid + L-Glutamate (R01214, EC 2.6.1.42). Catalysed by branched-chain amino acid aminotransferase: A6A10_05595.
6) New starting compound: 2-Oxobutanoate => (S)-2-Aceto-2-hydroxybutanoate. Pyruvate + 2-Oxobutanoate <=> (S)-2-Aceto-2-hydroxybutanoate + CO2 (R08648, EC 2.2.1.6). Catalysed by acetolactate synthase I/II/III large subunit: A6A10_05260, A6A10_07160; acetolactate synthase I/III small subunit: A6A10_05265; acetolactate synthase II small subunit: A6A10_07155.
7) (S)-2-Aceto-2-hydroxybutanoate <=> (R)-3-Hydroxy-3-methyl-2-oxopentanoate (R05069, EC 1.1.1.86). Catalysed by ketol-acid reductoisomerase: A6A10_09380.
8) (R)-3-Hydroxy-3-methyl-2-oxopentanoate => (R)-2,3-Dihydroxy-3-methylpentanoate. (R)-2,3-Dihydroxy-3-methylpentanoate + NADP+ <=> (R)-3-Hydroxy-3-methyl-2-oxopentanoate + NADPH + H+ (R05068, EC 1.1.1.86). Catalysed by ketol-acid reductoisomerase: A6A10_09380.
9) (R)-2,3-Dihydroxy-3-methylpentanoate => (S)-3-Methyl-2-oxopentanoic acid. (R)-2,3-Dihydroxy-3-methylpentanoate <=> (S)-3-Methyl-2-oxopentanoic acid + H2O (R05070, EC 4.2.1.9). Catalysed by dihydroxy-acid dehydratase: A6A10_07145.
10) (S)-3-Methyl-2-oxopentanoic acid <=> L-Isoleucine. L-Isoleucine + 2-Oxoglutarate <=> (S)-3-Methyl-2-oxopentanoic acid + L-Glutamate (R02199, EC 2.6.1.42). Catalysed by branched-chain amino acid aminotransferase: A6A10_05595.

## Citrate cycle, first carbon oxidation, oxaloacetate => 2-oxoglutarate (module M00010, complete in this genome)
1) Oxaloacetate + Acetyl-CoA => Citrate. Citrate + CoA <=> Acetyl-CoA + H2O + Oxaloacetate (R00351, EC 2.3.3.1). Catalysed by citrate synthase: A6A10_05090.
2) Citrate => Isocitrate. Citrate <=> cis-Aconitate + H2O (R01325, EC 4.2.1.3). Catalysed by aconitate hydratase 2 / 2-methylisocitrate dehydratase: A6A10_05095. Then: Isocitrate <=> cis-Aconitate + H2O (R01900, EC 4.2.1.3). Catalysed by aconitate hydratase 2 / 2-methylisocitrate dehydratase: A6A10_05095. Alternatively: Citrate <=> Isocitrate (R01324, EC 4.2.1.3). Catalysed by aconitate hydratase 2 / 2-methylisocitrate dehydratase: A6A10_05095.
3) Isocitrate => 2-Oxoglutarate. Isocitrate + NADP+ <=> Oxalosuccinate + NADPH + H+ (R01899, EC 1.1.1.42). Catalysed by isocitrate dehydrogenase: A6A10_05100. Then: Oxalosuccinate <=> 2-Oxoglutarate + CO2 (R00268, EC 1.1.1.42). Catalysed by isocitrate dehydrogenase: A6A10_05100. Alternatively: Isocitrate + NADP+ <=> 2-Oxoglutarate + CO2 + NADPH + H+ (R00267, EC 1.1.1.42). Catalysed by isocitrate dehydrogenase: A6A10_05100.

## Leucine biosynthesis, 2-oxoisovalerate => 2-oxoisocaproate (module M00432, complete in this genome)
1) 3-Methyl-2-oxobutanoic acid + Acetyl-CoA => alpha-Isopropylmalate. alpha-Isopropylmalate + CoA <=> Acetyl-CoA + 3-Methyl-2-oxobutanoic acid + H2O (R01213, EC 2.3.3.13). Catalysed by 2-isopropylmalate synthase: A6A10_01605.
2) alpha-Isopropylmalate => (2R,3S)-3-Isopropylmalate. alpha-Isopropylmalate <=> 2-Isopropylmaleate + H2O (R03968, EC 4.2.1.33). Catalysed by 3-isopropylmalate/(R)-2-methylmalate dehydratase large subunit: A6A10_05445; 3-isopropylmalate/(R)-2-methylmalate dehydratase small subunit: A6A10_05450. Then: (2R,3S)-3-Isopropylmalate <=> 2-Isopropylmaleate + H2O (R04001, EC 4.2.1.33). Catalysed by 3-isopropylmalate/(R)-2-methylmalate dehydratase large subunit: A6A10_05445; 3-isopropylmalate/(R)-2-methylmalate dehydratase small subunit: A6A10_05450.
3) (2R,3S)-3-Isopropylmalate => 4-Methyl-2-oxopentanoate. (2R,3S)-3-Isopropylmalate + NAD+ <=> (2S)-2-Isopropyl-3-oxosuccinate + NADH + H+ (R04426, EC 1.1.1.85). Catalysed by 3-isopropylmalate dehydrogenase: A6A10_03115. Then: 4-Methyl-2-oxopentanoate + CO2 <=> (2S)-2-Isopropyl-3-oxosuccinate (R01652). Non-enzymatic.

## Ectoine biosynthesis, aspartate => ectoine (module M00033, partly present)
1) L-Aspartate => 4-Phospho-L-aspartate. ATP + L-Aspartate <=> ADP + 4-Phospho-L-aspartate (R00480, EC 2.7.2.4). Catalysed by aspartate kinase: A6A10_05995.
2) 4-Phospho-L-aspartate => L-Aspartate 4-semialdehyde. L-Aspartate 4-semialdehyde + Orthophosphate + NADP+ <=> 4-Phospho-L-aspartate + NADPH + H+ (R02291, EC 1.2.1.11). Catalysed by aspartate-semialdehyde dehydrogenase: A6A10_01290.
3) L-Aspartate 4-semialdehyde => L-2,4-Diaminobutanoate. L-Glutamate + L-Aspartate 4-semialdehyde <=> 2-Oxoglutarate + L-2,4-Diaminobutanoate (R06977, EC 2.6.1.76). Catalysed by diaminobutyrate-2-oxoglutarate transaminase: A6A10_08660.
4) L-2,4-Diaminobutanoate => N(gamma)-Acetyldiaminobutyrate. Reaction R06978. No gene is listed for this step.
5) N(gamma)-Acetyldiaminobutyrate => Ectoine. Reaction R06979. No gene is listed for this step.

## Isoleucine biosynthesis, pyruvate => 2-oxobutanoate (module M00535, partly present)
1) Pyruvate => (R)-2-Methylmalate. Reaction R07399. No gene is listed for this step.
2) (R)-2-Methylmalate => 2-Methylmaleate. (R)-2-Methylmalate <=> 2-Methylmaleate + H2O (R03896, EC 4.2.1.35). Catalysed by 3-isopropylmalate/(R)-2-methylmalate dehydratase large subunit: A6A10_05445; 3-isopropylmalate/(R)-2-methylmalate dehydratase small subunit: A6A10_05450.
3) 2-Methylmaleate => D-erythro-3-Methylmalate. 2-Methylmaleate + H2O <=> D-erythro-3-Methylmalate (R03898, EC 4.2.1.35). Catalysed by 3-isopropylmalate/(R)-2-methylmalate dehydratase large subunit: A6A10_05445; 3-isopropylmalate/(R)-2-methylmalate dehydratase small subunit: A6A10_05450.
4) D-erythro-3-Methylmalate => 2-Oxobutanoate. 2-Oxobutanoate + CO2 + NADH + H+ <=> D-erythro-3-Methylmalate + NAD+ (R00994, EC 1.1.1.85). Catalysed by 3-isopropylmalate dehydrogenase: A6A10_03115.

## Further reactions
  N-Acetylornithine => L-Ornithine. N-Acetylornithine + H2O <=> Acetate + L-Ornithine (R00669, EC 3.5.1.16). Catalysed by acetylornithine deacetylase: A6A10_05500.
  2-Oxoglutarate <=> L-Glutamate. L-Alanine + 2-Oxoglutarate <=> Pyruvate + L-Glutamate (R00258, EC 2.6.1.2). Catalysed by alanine-synthesizing transaminase: A6A10_06335.
  Links 2-Oxoglutarate + L-Phenylalanine and L-Glutamate + Phenylpyruvate. L-Phenylalanine + 2-Oxoglutarate <=> Phenylpyruvate + L-Glutamate (R00694, EC 2.6.1.1). Catalysed by aspartate aminotransferase: A6A10_05015.
  Links 2-Oxoglutarate + L-Tyrosine and L-Glutamate + 3-(4-Hydroxyphenyl)pyruvate. L-Tyrosine + 2-Oxoglutarate <=> 3-(4-Hydroxyphenyl)pyruvate + L-Glutamate (R00734, EC 2.6.1.1). Catalysed by aspartate aminotransferase: A6A10_05015.
  2-Oxoglutarate => Succinyl-CoA. 2-Oxoglutarate + CoA + NAD+ <=> Succinyl-CoA + CO2 + NADH + H+ (R08549, EC 1.2.1.105). Catalysed by 2-oxoglutarate dehydrogenase E1 component: A6A10_04590; dihydrolipoyl dehydrogenase: A6A10_00460, A6A10_03765; 2-oxoglutarate dehydrogenase E2 component (dihydrolipoamide succinyltransferase): A6A10_04585.
  2-Oxoadipate => Glutaryl-CoA. 2-Oxoadipate + CoA + NAD+ <=> Glutaryl-CoA + CO2 + NADH + H+ (R01933, EC 1.2.1.-). Catalysed by dihydrolipoyl dehydrogenase: A6A10_00460, A6A10_03765; 2-oxoglutarate dehydrogenase E2 component (dihydrolipoamide succinyltransferase): A6A10_04585.
  Pyruvate => Acetyl-CoA. Pyruvate + CoA + NAD+ <=> Acetyl-CoA + CO2 + NADH + H+ (R00209, EC 1.2.1.104). Catalysed by pyruvate dehydrogenase E1 component subunit alpha: A6A10_00445; pyruvate dehydrogenase E1 component subunit beta: A6A10_00450; pyruvate dehydrogenase E1 component: A6A10_03755; dihydrolipoyl dehydrogenase: A6A10_00460, A6A10_03765; pyruvate dehydrogenase E2 component (dihydrolipoyllysine-residue acetyltransferase): A6A10_00455, aceF (A6A10_03760).
  3-Methyl-2-oxobutanoic acid => 2-Methylpropanoyl-CoA. 3-Methyl-2-oxobutanoic acid + CoA + NAD+ <=> 2-Methylpropanoyl-CoA + CO2 + NADH + H+ (R01210, EC 1.2.1.25). Catalysed by dihydrolipoyl dehydrogenase: A6A10_00460, A6A10_03765.
  2-Oxobutanoate <=> (S)-2-Aminobutanoate. (S)-2-Aminobutanoate + 2-Oxoglutarate <=> 2-Oxobutanoate + L-Glutamate (R10991, EC 2.6.1.42). Catalysed by branched-chain amino acid aminotransferase: A6A10_05595.
  (S)-3-Methyl-2-oxopentanoic acid => (S)-2-Methylbutanoyl-CoA. (S)-3-Methyl-2-oxopentanoic acid + CoA + NAD+ <=> (S)-2-Methylbutanoyl-CoA + CO2 + NADH + H+ (R03171, EC 1.2.1.25). Catalysed by dihydrolipoyl dehydrogenase: A6A10_00460, A6A10_03765.
  Oxaloacetate <=> L-Aspartate. L-Aspartate + 2-Oxoglutarate <=> Oxaloacetate + L-Glutamate (R00355, EC 2.6.1.1). Catalysed by aspartate aminotransferase: A6A10_05015.
  alpha-Isopropylmalate => (2R,3S)-3-Isopropylmalate. (2R,3S)-3-Isopropylmalate <=> alpha-Isopropylmalate (R10170, EC 4.2.1.33). Catalysed by 3-isopropylmalate/(R)-2-methylmalate dehydratase large subunit: A6A10_05445; 3-isopropylmalate/(R)-2-methylmalate dehydratase small subunit: A6A10_05450.
  (2R,3S)-3-Isopropylmalate => 4-Methyl-2-oxopentanoate. (2R,3S)-3-Isopropylmalate + NAD+ <=> 4-Methyl-2-oxopentanoate + CO2 + NADH + H+ (R10052, EC 1.1.1.85). Catalysed by 3-isopropylmalate dehydrogenase: A6A10_03115.
  4-Methyl-2-oxopentanoate <=> L-Leucine. L-Leucine + 2-Oxoglutarate <=> 4-Methyl-2-oxopentanoate + L-Glutamate (R01090, EC 2.6.1.42). Catalysed by branched-chain amino acid aminotransferase: A6A10_05595.
  4-Methyl-2-oxopentanoate => 3-Methylbutanoyl-CoA. 4-Methyl-2-oxopentanoate + CoA + NAD+ <=> 3-Methylbutanoyl-CoA + CO2 + NADH + H+ (R01651, EC 1.2.1.25). Catalysed by dihydrolipoyl dehydrogenase: A6A10_00460, A6A10_03765.
  2-(2'-Methylthio)ethylmalic acid <=> 3-(2'-Methylthio)ethylmalic acid (R08620, EC 4.2.1.170). Catalysed by 3-isopropylmalate/(R)-2-methylmalate dehydratase large subunit: A6A10_05445.
  Links 2-Oxo-5-methylthiopentanoic acid and Homomethionine. 2-Oxo-5-methylthiopentanoic acid + L-Amino acid <=> Homomethionine + 2-Oxo acid (R08622, EC 2.6.1.-). Catalysed by branched-chain amino acid aminotransferase: A6A10_05595.
  2-(3'-Methylthio)propylmalic acid <=> 3-(3'-Methylthio)propylmalic acid (R08624, EC 4.2.1.170). Catalysed by 3-isopropylmalate/(R)-2-methylmalate dehydratase large subunit: A6A10_05445.
  Links 2-Oxo-6-methylthiohexanoic acid and Dihomomethionine. 2-Oxo-6-methylthiohexanoic acid + L-Amino acid <=> Dihomomethionine + 2-Oxo acid (R08626, EC 2.6.1.-). Catalysed by branched-chain amino acid aminotransferase: A6A10_05595.
  2-(4'-Methylthio)butylmalic acid <=> 3-(4'-Methylthio)butylmalic acid (R08628, EC 4.2.1.170). Catalysed by 3-isopropylmalate/(R)-2-methylmalate dehydratase large subunit: A6A10_05445.
  2-(5'-Methylthio)pentylmalic acid <=> 3-(5'-Methylthio)pentylmalic acid (R08634, EC 4.2.1.170). Catalysed by 3-isopropylmalate/(R)-2-methylmalate dehydratase large subunit: A6A10_05445.
  2-(6'-Methylthio)hexylmalic acid <=> 3-(6'-Methylthio)hexylmalic acid (R08641, EC 4.2.1.170). Catalysed by 3-isopropylmalate/(R)-2-methylmalate dehydratase large subunit: A6A10_05445.
  2-(7'-Methylthio)heptylmalic acid <=> 3-(7'-Methylthio)heptylmalic acid (R08645, EC 4.2.1.170). Catalysed by 3-isopropylmalate/(R)-2-methylmalate dehydratase large subunit: A6A10_05445.

## Modules complete in this genome
  Valine/isoleucine biosynthesis, pyruvate => valine / 2-oxobutanoate => isoleucine (M00019)
  Citrate cycle, first carbon oxidation, oxaloacetate => 2-oxoglutarate (M00010)
  Citrate cycle, second carbon oxidation, 2-oxoglutarate => oxaloacetate (M00011)
  Leucine biosynthesis, 2-oxoisovalerate => 2-oxoisocaproate (M00432)
  Pyruvate oxidation, pyruvate => acetyl-CoA (M00307)
